A KEGG organism pathway
Organism: Mycobacterium tuberculosis CAS/NITR204 (Prokaryotes > Bacteria > Actinomycetota > Mycobacterium)
Projected from a reference pathway through KEGG orthologs, so not all of it need apply to this organism.

Reactions:
Cyclohexane-1-carboxylate => trans-4-Hydroxycyclohexanecarboxylate. Cyclohexane-1-carboxylate + 2 Reduced ferredoxin + Oxygen + 2 H+ <=> trans-4-Hydroxycyclohexanecarboxylate + 2 Oxidized ferredoxin + H2O (R13327, EC 1.14.15.40). Catalysed by 3-phenylpropionate/trans-cinnamate dioxygenase ferredoxin reductase component: J113_12960.
4-Hydroxy-2-oxopentanoate => Acetaldehyde + Pyruvate. Acetaldehyde + Pyruvate <=> 4-Hydroxy-2-oxopentanoate (R00750, EC 4.1.3.39). Catalysed by 4-hydroxy 2-oxovalerate aldolase: J113_24260, J113_24720.
Acetaldehyde <=> Acetyl-CoA. Acetaldehyde + CoA + NAD+ <=> Acetyl-CoA + NADH + H+ (R00228, EC 1.2.1.10). Catalysed by acetaldehyde dehydrogenase: J113_24725.
3-Oxoadipyl-CoA => Succinyl-CoA + Acetyl-CoA. Succinyl-CoA + Acetyl-CoA <=> CoA + 3-Oxoadipyl-CoA (R00829, EC 2.3.1.16). Catalysed by acetyl-CoA acyltransferase: J113_19350, J113_24875.
2-Carboxy-2,5-dihydro-5-oxofuran-2-acetate <=> 2-Oxo-2,3-dihydrofuran-5-acetate. 2-Carboxy-2,5-dihydro-5-oxofuran-2-acetate <=> 2-Oxo-2,3-dihydrofuran-5-acetate + CO2 (R03470, EC 4.1.1.44). Catalysed by 4-carboxymuconolactone decarboxylase: J113_05440.
3-Hydroxypimeloyl-CoA => 3-Oxopimeloyl-CoA. 3-Hydroxypimeloyl-CoA + NAD+ <=> 3-Oxopimeloyl-CoA + NADH + H+ (R05305, EC 1.1.1.35). Catalysed by 3-hydroxyacyl-CoA dehydrogenase / enoyl-CoA hydratase / 3-hydroxybutyryl-CoA epimerase: J113_06010.
3-Oxopimeloyl-CoA => Glutaryl-CoA. 3-Oxopimeloyl-CoA + CoA <=> Glutaryl-CoA + Acetyl-CoA (R05586, EC 2.3.1.16). Catalysed by acetyl-CoA acyltransferase: J113_19350, J113_24875.
Glutaryl-CoA => Crotonoyl-CoA. Glutaryl-CoA + Electron-transferring flavoprotein <=> Crotonoyl-CoA + Reduced electron-transferring flavoprotein + CO2 (R02488, EC 1.3.8.6). Catalysed by glutaryl-CoA dehydrogenase: J113_02855.
Crotonoyl-CoA => (S)-3-Hydroxybutanoyl-CoA. (S)-3-Hydroxybutanoyl-CoA <=> Crotonoyl-CoA + H2O (R03026, EC 4.2.1.17). Catalysed by enoyl-CoA hydratase: J113_10265; 3-hydroxyacyl-CoA dehydrogenase / enoyl-CoA hydratase / 3-hydroxybutyryl-CoA epimerase: J113_06010.
(S)-3-Hydroxybutanoyl-CoA => Acetoacetyl-CoA. (S)-3-Hydroxybutanoyl-CoA + NADP+ <=> Acetoacetyl-CoA + NADPH + H+ (R01976, EC 1.1.1.157). Catalysed by 3-hydroxybutyryl-CoA dehydrogenase: J113_03325.
Acetoacetyl-CoA => Acetyl-CoA. 2 Acetyl-CoA <=> CoA + Acetoacetyl-CoA (R00238, EC 2.3.1.16, 2.3.1.9). Catalysed by acetyl-CoA C-acetyltransferase: J113_24875, J113_01710, J113_07530, J113_12945; acetyl-CoA acyltransferase: J113_19350, J113_24875.

The pathway described above: Benzoate degradation - Mycobacterium tuberculosis CAS/NITR204
KEGG pathway mtuc00362
Class: Metabolism > Xenobiotics biodegradation and metabolism
